Pyrimidine metabolism in Megasphaera sp. BL7
Subsystem of 1285585.0 (lanl/friendlyNets), a genome-scale metabolic model of Megasphaera sp. BL7. It holds 52 reactions and 38 genes.
The model file names no subsystems; reactions are grouped by the subsystem or pathway that their identifiers have in BiGG, VMH, KEGG or MetaCyc, so a group may be only a fragment of its pathway.

reaction | equation | compartment | EC | gene rule | PMID
ATP:CMP phosphotransferase | ATP + CMP + H+ ⇌ ADP + CDP | cytosol | 2.7.4.14, 2.7.4.25 | EPP16402.1 or EPP15881.1 or EPP17421.1 or EPP15711.1 | -
ATP:CDP phosphotransferase | ATP + CDP → ADP + CTP | cytosol | 2.7.4.6 | - | -
2'-Deoxyuridine 5'-triphosphate:oxydized-thioredoxin 2'-oxidoreductase | trdrd + CTP → trdox + H2O + dCTP | cytosol | 1.17.4.2 | EPP15386.1 | -
dCTP:cytidine 5'-phosphotransferase | dCTP + Cytidine ⇌ CMP + H+ + dCDP | cytosol | 2.7.1.48 | EPP15727.1 | -
ATP:dCMP phosphotransferase | dCMP + ATP + H+ ⇌ dCDP + ADP | cytosol | 2.7.4.14, 2.7.4.25 | EPP16402.1 or EPP15881.1 or EPP17421.1 or EPP15711.1 | -
dCTP:uridine 5'-phosphotransferase | Uridine + dCTP ⇌ H+ + UMP + dCDP | cytosol | 2.7.1.48 | EPP15727.1 | -
dATP:uridine 5'-phosphotransferase | dATP + Uridine ⇌ dADP + H+ + UMP | cytosol | 2.7.1.48 | EPP15727.1 | -
Uridine 5'-monophosphate phosphohydrolase | H2O + UMP → Phosphate + Uridine | cytosol | 3.1.3.5 | EPP15534.1 or EPP15535.1 or EPP15412.1 or EPP16055.1 | -
dTTP:uridine 5'-phosphotransferase | Uridine + TTP → H+ + UMP + dTDP | cytosol | 2.7.1.48 | EPP15727.1 | -
dGTP:uridine 5'-phosphotransferase | dGTP + Uridine ⇌ H+ + UMP + dGDP | cytosol | 2.7.1.48 | EPP15727.1 | -
ATP:UMP phosphotransferase | ATP + H+ + UMP ⇌ ADP + UDP | cytosol | 2.7.4.14, 2.7.4.22, 2.7.4.4 | EPP15529.1 | -
dUTP:uridine 5'-phosphotransferase | Uridine + dUTP ⇌ H+ + UMP + dUDP | cytosol | 2.7.1.48 | EPP15727.1 | -
dUTP:cytidine 5'-phosphotransferase | dUTP + Cytidine ⇌ dUDP + CMP + H+ | cytosol | 2.7.1.48 | EPP15727.1 | -
ATP:dUMP phosphotransferase | dUMP + ATP + H+ ⇌ ADP + dUDP | cytosol | 2.7.4.4, 2.7.4.9 | EPP17558.1 | -
dGTP:cytidine 5'-phosphotransferase | dGTP + Cytidine ⇌ CMP + H+ + dGDP | cytosol | 2.7.1.48 | EPP15727.1 | -
ATP:dTMP phosphotransferase | ATP + H+ + dTMP ⇌ ADP + dTDP | cytosol | 2.7.4.12, 2.7.4.13, 2.7.4.9 | EPP17558.1 | -
ATP:dTDP phosphotransferase | ATP + dTDP → ADP + TTP | cytosol | 2.7.4.6 | - | -
dTTP:cytidine 5'-phosphotransferase | TTP + Cytidine → CMP + H+ + dTDP | cytosol | 2.7.1.48 | EPP15727.1 | -
UTP:uridine 5'-phosphotransferase | UTP + Uridine → UDP + H+ + UMP | cytosol | 2.7.1.48 | EPP15727.1 | -
Uridine:phosphate alpha-D-ribosyltransferase | Phosphate + Uridine ⇌ Uracil + Ribose 1-phosphate | cytosol | 2.4.2.2, 2.4.2.3 | EPP16612.1 or EPP15301.1 | -
UMP:diphosphate phospho-alpha-D-ribosyltransferase | Uracil + PRPP → PPi + H+ + UMP | cytosol | 2.4.2.9 | EPP16090.1 and EPP16955.1 | -
deoxyuridine:orthophosphate 2-deoxy-D-ribosyltransferase | Phosphate + Deoxyuridine ⇌ Uracil + deoxyribose-1-phosphate | cytosol | 2.4.2.1, 2.4.2.23, 2.4.2.3 | EPP16612.1 or EPP15301.1 or EPP16981.1 | -
thymidine:phosphate deoxy-alpha-D-ribosyltransferase | Thymidine + Phosphate ⇌ Thymine + deoxyribose-1-phosphate | cytosol | 2.4.2.2, 2.4.2.4 | EPP16612.1 or EPP15301.1 | -
Cytidine:orthophosphate alpha-D-ribosyltransferase | Phosphate + Cytidine ⇌ Cytosine + Ribose 1-phosphate | cytosol | 2.4.2.2 | EPP16612.1 or EPP15301.1 | -
dATP:cytidine 5'-phosphotransferase | dATP + Cytidine ⇌ CMP + H+ + dADP | cytosol | 2.7.1.48 | EPP15727.1 | -
dCTP aminohydrolase | H2O + H+ + dCTP → NH3 + dUTP | cytosol | 3.5.4.13 | EPP17686.1 or EPP15610.1 | -
dUTP nucleotidohydrolase | H2O + dUTP → PPi + 2 H+ + dUMP | cytosol | 3.6.1.19, 3.6.1.23 | EPP16615.1 | -
2'-Deoxyuridine 5'-monophosphate phosphohydrolase | H2O + dUMP → Phosphate + Deoxyuridine | cytosol | 3.1.3.5 | EPP16055.1 or EPP15534.1 or EPP15535.1 or EPP15412.1 or EPP16055.1 | -
ATP:deoxyuridine 5'-phosphotransferase | ATP + Deoxyuridine → ADP + H+ + dUMP | cytosol | 2.7.1.21 | - | -
5,10-Methylenetetrahydrofolate:dUMP C-methyltransferase | 5-10-Methylenetetrahydrofolate + dUMP → dTMP + Dihydrofolate | cytosol | 2.1.1.45 | EPP15034.1 | -
Thymidylate 5'-phosphohydrolase | dTMP + H2O → Phosphate + Thymidine | cytosol | 3.1.3.35, 3.1.3.5 | EPP16055.1 or EPP15534.1 or EPP15535.1 or EPP15412.1 | -
NADPH:oxidized-thioredoxin oxidoreductase | NADPH + H+ + trdox → NADP + trdrd | cytosol | 1.6.4.5, 1.8.1.9 | - | -
2'-Deoxyuridine 5'-triphosphate:oxydized-thioredoxin 2'-oxidoreductase | UTP + trdrd → H2O + dUTP + trdox | cytosol | 1.17.4.2 | EPP15386.1 | -
CTP aminohydrolase | H2O + CTP + H+ → NH3 + UTP | cytosol | 3.5.4.13 | EPP17686.1 or EPP15610.1 | -
Uridine triphosphate pyrophosphohydrolase | H2O + UTP → PPi + 2 H+ + UMP | cytosol | 3.6.1.19, 3.6.1.8 | EPP15518.1 or EPP14151.1 | -
UTP:L-glutamine amido-ligase (ADP-forming) | H2O + ATP + L-Glutamine + UTP → ADP + Phosphate + L-Glutamate + CTP + 2 H+ | cytosol | 6.3.4.2 | EPP15428.1 | -
CTP diphosphohydrolase (diphosphate-forming) | H2O + CTP → PPi + CMP + 2 H+ | cytosol | 3.6.1.-, 3.6.1.65, 3.6.1.8 | EPP15518.1 or EPP14151.1 | -
UTP:ammonia ligase(ADP-forming) | ATP + NH3 + UTP → ADP + Phosphate + CTP + 2 H+ | cytosol | 6.3.4.2 | EPP15428.1 | -
2'-Deoxycytidine 5'-monophosphate phosphohydrolase | H2O + dCMP → Deoxycytidine + Phosphate | cytosol | 3.1.3.-, 3.1.3.5 | EPP16055.1 or EPP15534.1 or EPP15535.1 or EPP15412.1 | -
Deoxycytidine aminohydrolase | H2O + H+ + Deoxycytidine → Deoxyuridine + NH3 | cytosol | 3.5.4.14, 3.5.4.5 | EPP16056.1 | -
(S)-Dihydroorotate amidohydrolase | S-Dihydroorotate + H2O ⇌ N-Carbamoyl-L-aspartate + H+ | cytosol | 3.5.2.3 | EPP16899.1 | -
Cytidine-5'-monophosphate phosphohydrolase | H2O + CMP → Phosphate + Cytidine | cytosol | 3.1.3.5, 3.1.3.91 | EPP16055.1 or EPP15534.1 or EPP15535.1 or EPP15412.1 | -
Cytidine aminohydrolase | H2O + H+ + Cytidine → NH3 + Uridine | cytosol | 3.5.4.5 | EPP16056.1 | -
P1,P4-bis(5'-uridyl)-tetraphosphate uridylohydrolase | UppppU + H2O → UTP + H+ + UMP | cytosol | 3.6.1.17 | EPP14627.1 or EPP14520.1 or EPP15068.1 or EPP16664.1 | -
hydrogen-carbonate:L-glutamine amido-ligase (ADP-forming, carbamate-phosphorylating) | H2O + 2 ATP + L-Glutamine + H2CO3 → 2 ADP + Phosphate + L-Glutamate + 2 H+ + Carbamoylphosphate | cytosol | 6.3.5.5 | EPP16901.1 and EPP16900.1 | -
Carbamoyl-phosphate:L-aspartate carbamoyltransferase | L-Aspartate + Carbamoylphosphate → Phosphate + H+ + N-Carbamoyl-L-aspartate | cytosol | 2.1.3.2 | EPP16898.1 | -
(S)-dihydroorotate:NAD+ oxidoreductase | NAD + S-Dihydroorotate ⇌ NADH + H+ + Orotate | cytosol | 1.3.1.14, 1.3.3.2 | EPP17141.1 or EPP17142.1 | -
Orotidine-5'-phosphate:diphosphate phospho-alpha-D-ribosyl-transferase | Orotate + PRPP → PPi + H+ + Orotidylic acid | cytosol | 2.4.2.10 | EPP16895.1 | -
orotidine-5'-phosphate carboxy-lyase (UMP-forming) | Orotidylic acid + H+ → UMP + CO2 | cytosol | 4.1.1.23 | EPP16894.1 | -
5,6-Dihydrouracil amidohydrolase | Hydrouracil + H2O → 3-Ureidopropanoate + H+ | cytosol | 3.5.2.2 | EPP16330.1 | -
5,6-Dihydrothymine amidohydrolase | Dihydrothymine + H2O → 3-Ureidoisobutyrate + H+ | cytosol | 3.5.2.2 | EPP16330.1 | -
ATP:UDP phosphotransferase | ATP + UDP → ADP + UTP | cytosol | 2.7.4.6 | - | -